Cardiolipin Biosynthesis CL(15:0/i-17:0/18:0/i-20:0) (SMP0223168)

Organism: Homo sapiens
Category: Metabolite Pathway / Metabolic

Summary
Cardiolipin (CL) is an important component of the inner mitochondrial membrane where it constitutes about 20% of the total lipid composition. It is essential for the optimal function of numerous enzymes that are involved in mitochondrial energy metabolism (Wikipedia). Cardiolipin biosynthesis occurs mainly in the mitochondria, but there also exists an alternative synthesis route for CDP-diacylglycerol that takes place in the endoplasmic reticulum. This second route may supplement this pathway. All membrane-localized enzymes are coloured dark green in the image. First, dihydroxyacetone phosphate (or glycerone phosphate) from glycolysis is used by the cytosolic enzyme glycerol-3-phosphate dehydrogenase [NAD(+)] to synthesize sn-glycerol 3-phosphate. Second, the mitochondrial outer membrane enzyme glycerol-3-phosphate acyltransferase esterifies an acyl-group to the sn-1 position of sn-glycerol 3-phosphate to form 1-acyl-sn-glycerol 3-phosphate (lysophosphatidic acid or LPA). Third, the enzyme 1-acyl-sn-glycerol-3-phosphate acyltransferase converts LPA into phosphatidic acid (PA or 1,2-diacyl-sn-glycerol 3-phosphate) by esterifying an acyl-group to the sn-2 position of the glycerol backbone. PA is then transferred to the inner mitochondrial membrane to continue cardiolipin synthesis. Fourth, magnesium-dependent phosphatidate cytidylyltransferase catalyzes the conversion of PA into CDP-diacylglycerol. Fifth, CDP-diacylglycerol--glycerol-3-phosphate 3-phosphatidyltransferase synthesizes phosphatidylglycerophosphate (PGP). Sixth, phosphatidylglycerophosphatase and protein-tyrosine phosphatase dephosphorylates PGP to form phosphatidylglycerol (PG). Last, cardiolipin synthase catalyzes the synthesis of cardiolipin by transferring a phosphatidyl group from a second CDP-diacylglycerol to PG. It requires a divalent metal cation cofactor.

Reactions among these elements
1. Dihydroxyacetone phosphate + NADH => Glycerol 3-phosphate + NAD; catalysed by Glycerol-3-phosphate dehydrogenase [NAD(+)], cytoplasmic (GPD1)
2. CDP-DG(15:0/15:0) + Glycerol 3-phosphate => PGP(15:0/15:0) + Cytidine monophosphate; catalysed by CDP-diacylglycerol--glycerol-3-phosphate 3-phosphatidyltransferase, mitochondrial

Proteins
Glycerol-3-phosphate dehydrogenase [NAD(+)], cytoplasmic (GPD1, P21695); 1-Acyl-sn-glycerol-3-phosphate acyltransferase epsilon (AGPAT5, Q9NUQ2); Phosphatidate cytidylyltransferase 2 (CDS2, O95674); CDP-diacylglycerol--glycerol-3-phosphate 3-phosphatidyltransferase, mitochondrial (PGS1, Q32NB8); Phosphatidylglycerophosphatase and protein-tyrosine phosphatase 1 (PTPMT1, Q8WUK0); Cardiolipin synthase (CRLS1, Q9UJA2); Glycerol-3-phosphate acyltransferase

Genes in the diagram
GPAM

Metabolites
CDP-DG(15:0/15:0); Coenzyme A; Cytidine monophosphate; Cytidine triphosphate; Dihydroxyacetone phosphate; Glycerol 3-phosphate; Hydrogen Ion; LysoPA(15:0/0:0); NAD; NADH; Oleoyl-CoA; PA(15:0/15:0); PG(16:0/16:0); PGP(15:0/15:0); Phosphate; Pyrophosphate; Tetradecanoyl-CoA ; Water

References
PMID 16678169, PMID 21173190, PMID 22409430, PMID 16460752, PMID 24549054, PMID 7772607, PMID 14702039, PMID 17974005